A KEGG organism pathway
Organism: Escherichia coli O150:H5 SE15 (commensal) (Prokaryotes > Bacteria > Enterobacteria > Escherichia)
Genes are placed on KEGG's reference pathway by orthology. The organism may not use every step.

Reaction sequence 1:
1. L-Aspartate => Iminoaspartate. L-Aspartate + Oxygen <=> Iminoaspartate + Hydrogen peroxide (R00481, EC 1.4.3.16). Catalysed by L-aspartate oxidase: ECSF_2413.
2. Iminoaspartate => Quinolinate. Quinolinate + 2 H2O + Orthophosphate <=> Iminoaspartate + Glycerone phosphate (R04292, EC 2.5.1.72). Catalysed by quinolinate synthase: ECSF_0676.
3. Quinolinate => Nicotinate D-ribonucleotide. Nicotinate D-ribonucleotide + Diphosphate + CO2 <=> Quinolinate + 5-Phospho-alpha-D-ribose 1-diphosphate (R03348, EC 2.4.2.19). Catalysed by nicotinate-nucleotide pyrophosphorylase (carboxylating): ECSF_0117.
4. Nicotinate D-ribonucleotide <=> Deamino-NAD+. ATP + Nicotinate D-ribonucleotide <=> Diphosphate + Deamino-NAD+ (R03005, EC 2.7.7.1, 2.7.7.18). Catalysed by nicotinate-nucleotide adenylyltransferase: ECSF_0579; HTH-type transcriptional regulator, transcriptional repressor of NAD biosynthesis genes: ECSF_4323, ECSF_3914.
5. Deamino-NAD+ => NAD+. ATP + Deamino-NAD+ + Ammonia <=> AMP + Diphosphate + NAD+ (R00189, EC 6.3.1.5). Catalysed by NAD+ synthase: ECSF_1601.

Further reactions:
* Succinate semialdehyde => Succinate. Succinate semialdehyde + NAD+ + H2O <=> Succinate + NADH + H+ (R00713, EC 1.2.1.16, 1.2.1.24). Catalysed by succinate-semialdehyde dehydrogenase / glutarate-semialdehyde dehydrogenase: ECSF_2458; succinate-semialdehyde dehydrogenase: ECSF_1423.
* Succinate semialdehyde => Succinate. Succinate semialdehyde + NADP+ + H2O <=> Succinate + NADPH + H+ (R00714, EC 1.2.1.16, 1.2.1.79). Catalysed by succinate-semialdehyde dehydrogenase / glutarate-semialdehyde dehydrogenase: ECSF_2458; succinate-semialdehyde dehydrogenase: ECSF_1423.
* Nicotinate D-ribonucleotide <=> Nicotinate. Nicotinate D-ribonucleotide + Diphosphate + ADP + Orthophosphate <=> Nicotinate + 5-Phospho-alpha-D-ribose 1-diphosphate + ATP + H2O + H+ (R01724, EC 6.3.4.21). Catalysed by nicotinate phosphoribosyltransferase: ECSF_0852.
* Nicotinate D-ribonucleotide => Nicotinate D-ribonucleoside. Nicotinate D-ribonucleotide + H2O <=> Nicotinate D-ribonucleoside + Orthophosphate (R03346, EC 3.1.3.5). Catalysed by 5'-nucleotidase: ECSF_0603; 5'/3'-nucleotidase: ECSF_2540; 5'-nucleotidase / UDP-sugar diphosphatase: ECSF_0440.
* Nicotinate D-ribonucleoside <=> Nicotinate. Nicotinate D-ribonucleoside + Orthophosphate <=> Nicotinate + alpha-D-Ribose 1-phosphate + H+ (R02295, EC 2.4.2.1). Catalysed by purine-nucleoside phosphorylase: ECSF_2270; purine-nucleoside phosphorylase: ECSF_4317.
* Deamino-NAD+ => Nicotinate D-ribonucleotide. Deamino-NAD+ + H2O <=> AMP + Nicotinate D-ribonucleotide (R03004, EC 3.6.1.22, 3.6.1.9). Catalysed by NAD+ diphosphatase: ECSF_3850; nucleoside triphosphate diphosphatase: ECSF_2574.
* Nicotinamide => Nicotinate. Nicotinamide + H2O <=> Nicotinate + Ammonia (R01268, EC 3.5.1.19). Catalysed by nicotinamidase/pyrazinamidase: ECSF_1629.
* NAD+ => Nicotinamide D-ribonucleotide. NAD+ + H2O <=> AMP + Nicotinamide D-ribonucleotide (R00103, EC 3.6.1.22, 3.6.1.9). Catalysed by NAD+ diphosphatase: ECSF_3850; nucleoside triphosphate diphosphatase: ECSF_2574.
* Nicotinamide D-ribonucleotide <=> NAD+. ATP + Nicotinamide D-ribonucleotide <=> Diphosphate + NAD+ (R00137, EC 2.7.7.1, 2.7.7.18). Catalysed by nicotinate-nucleotide adenylyltransferase: ECSF_0579; HTH-type transcriptional regulator, transcriptional repressor of NAD biosynthesis genes: ECSF_4323, ECSF_3914.
* NAD+ => NADP+. ATP + NAD+ <=> ADP + NADP+ (R00104, EC 2.7.1.23). Catalysed by NAD+ kinase: ECSF_2450.
* NAD+ <=> NADP+. NADPH + NAD+ <=> NADP+ + NADH (R00112, EC 1.6.1.1). Catalysed by NAD(P) transhydrogenase: ECSF_3823.
* NAD+ => Nicotinamide. NAD+ + Histone N6-acetyl-L-lysine + H2O <=> Nicotinamide + Histone-L-lysine + O-Acetyl-ADP-ribose + H+ (R10633, EC 2.3.1.286). Catalysed by NAD-dependent protein deacetylase/lipoamidase: ECSF_1020.
* NAD+ => Nicotinamide. NAD+ + Protein N6-acetyl-L-lysine + H2O <=> Nicotinamide + Protein lysine + O-Acetyl-ADP-ribose + H+ (R10634, EC 2.3.1.286). Catalysed by NAD-dependent protein deacetylase/lipoamidase: ECSF_1020.
* NAD+ <=> NADP+. NADPH + NAD+ + H+ <=> NADP+ + NADH + H+ (R13176, EC 7.1.1.1). Catalysed by proton-translocating NAD(P)+ transhydrogenase subunit alpha: ECSF_1464; proton-translocating NAD(P)+ transhydrogenase subunit beta: ECSF_1463.
* Nicotinamide D-ribonucleotide => Nicotinate D-ribonucleotide. Nicotinamide D-ribonucleotide + H2O <=> Nicotinate D-ribonucleotide + Ammonia (R02322, EC 3.5.1.42). Catalysed by nicotinamide-nucleotide amidase: ECSF_2493.
* Nicotinamide D-ribonucleotide => Nicotinamide-beta-riboside. Nicotinamide D-ribonucleotide + H2O <=> Nicotinamide-beta-riboside + Orthophosphate (R02323, EC 3.1.3.5). Catalysed by 5'-nucleotidase: ECSF_0603; 5'/3'-nucleotidase: ECSF_2540; 5'-nucleotidase / UDP-sugar diphosphatase: ECSF_0440.
* Nicotinamide-beta-riboside <=> Nicotinamide. Nicotinamide-beta-riboside + Orthophosphate <=> Nicotinamide + alpha-D-Ribose 1-phosphate (R02294, EC 2.4.2.1). Catalysed by purine-nucleoside phosphorylase: ECSF_2270; purine-nucleoside phosphorylase: ECSF_4317.
* Nicotinamide-beta-riboside => Nicotinamide D-ribonucleotide. ATP + Nicotinamide-beta-riboside <=> ADP + Nicotinamide D-ribonucleotide (R02324, EC 2.7.1.22). Catalysed by HTH-type transcriptional regulator, transcriptional repressor of NAD biosynthesis genes: ECSF_4323, ECSF_3914.

Name of this pathway: Nicotinate and nicotinamide metabolism - Escherichia coli O150:H5 SE15 (commensal)
KEGG pathway ese00760
Class: Metabolism > Metabolism of cofactors and vitamins

Modules complete in this genome:
* NAD biosynthesis, aspartate => quinolinate => NAD (M00115)
